Nicotinate and nicotinamide metabolism in an organism or community that the file does not name
Subsystem of S88_minglc_871_04-11-2021 (andreas-wagner-uzh/community-assembly-2022), a genome-scale metabolic model of an organism or community that the file does not name. It holds 7 reactions.
The model file names no subsystems; reactions are grouped by the subsystem or pathway that their identifiers have in BiGG, VMH, KEGG or MetaCyc, so a group may be only a fragment of its pathway.

1. L-aspartate:NAD+ oxidoreductase (deaminating) (R07410)
   NAD + L-Aspartate => NADH + H+ + iasp  (cytosol)

2. Nicotinamide ribonucleotide phosphohydrolase (R02323)
   H2O + H+ + Nicotinamide ribonucleotide => Phosphate + N-Ribosylnicotinamide  (cytosol)

3. N-Ribosylnicotinamide ribohydrolase (R01273)
   H2O + N-Ribosylnicotinamide => H+ + rib-D + Nicotinamide  (cytosol)

4. Nicotinamide-nucleotide:pyrophosphate (R01271)
   PPi + Nicotinamide ribonucleotide <=> PRPP + Nicotinamide  (cytosol)

5. 6-hydroxynicotinic acid monooxygenase (R08764)
   NADH + O2 + H+ + 6-Hydroxynicotinate <=> H2O + NAD + CO2 + 2,5-Dihydroxypyridine  (cytosol)

6. Deamido-NAD+:L-glutamine amido-ligase (AMP-forming) (R00257)
   H2O + ATP + L-Glutamine + dnad => NAD + PPi + AMP + L-Glutamate  (cytosol)

7. Pyrazinamidase (R03540)
   H2O + Maleamate => NH3 + Maleate  (cytosol)